Model Exported from COBRA Toolbox (emilpaulitz/PCM): MetaCyc:1,4-dihydroxy-2-naphthoate biosynthesis II (plants)
Organism: an organism or community that the file does not name
10 reactions and 3 genes.

1. 4-(2-carboxyphenyl)-4-oxobutanoyl-CoA dehydratase (cyclizing), EC 4.1.3.36
   2-Succinylbenzoyl-CoA + 0.447034 prot_standard => H2O, water + 1,4-Dihydroxy-2-naphthoyl-CoA  (chloroplast)
   Note: Evidence and GPR from Uniprot or BRENDA

2. 1,4-dihydroxy-2-naphthoyl-CoA hydrolase, EC 3.1.2.28
   H2O, water + 1,4-Dihydroxy-2-naphthoyl-CoA + 0.447034 prot_standard => 4 H+, proton + 1,4-Dihydroxy-2-naphthoate + CoA  (chloroplast)

3. chorismate hydroxymutase, EC 5.4.4.2
   2 H+, proton + Chorismate + 2.85024 prot_Q9M9V6 => Isochorismate  (chloroplast)
   Genes: At1g18870

4. chorismate hydroxymutase (reversible), EC 5.4.4.2
   Isochorismate + 9.62747 prot_Q9M9V6 => 2 H+, proton + Chorismate  (chloroplast)
   Genes: At1g18870

5. chorismate hydroxymutase, EC 5.4.4.2
   2 H+, proton + Chorismate + 2.85887 prot_Q9S7H8 => Isochorismate  (chloroplast)
   Genes: At1g74710

6. chorismate hydroxymutase (reversible), EC 5.4.4.2
   Isochorismate + 9.65664 prot_Q9S7H8 => 2 H+, proton + Chorismate  (chloroplast)
   Genes: At1g74710

7. 1,4-dihydroxy-2-naphthoyl-CoA hydrolase (reversible), EC 3.1.2.28
   4 H+, proton + 1,4-Dihydroxy-2-naphthoate + CoA + 0.447034 prot_standard => H2O, water + 1,4-Dihydroxy-2-naphthoyl-CoA  (chloroplast)

8. 2-succinyl-5-enolpyruvyl-6-hydroxy-3-cyclohexene-1-carboxylate synthase, EC 2.2.1.9
   alpha-Ketoglutarate, 2-Oxoglutarate + 2 H+, proton + Isochorismate + 1056.57 prot_Q15KI9 => 2-Succinyl-5-enolpyruvyl-6-hydroxy-3-cyclohexene-1-carboxylate + CO2, carbon dioxide  (chloroplast)
   Genes: At1g68890/At1g68900
   Note: Imported from aragem model, gpr from Uniprot

9. 2-succinyl-6-hydroxy-2,4-cyclohexadiene-1-carboxylate synthase, EC 4.2.99.20
   2-Succinyl-5-enolpyruvyl-6-hydroxy-3-cyclohexene-1-carboxylate + 0.316337 prot_Q15KI9 => Pyruvate + H+, proton + (1R,6R)-6-Hydroxy-2-succinylcyclohexa-2,4-diene-1-carboxylate  (chloroplast)
   Genes: At1g68890/At1g68900
   Note: Imported from aragem model, gpr from Uniprot

10. (1R,6R)-6-hydroxy-2-succinylcyclohexa-2,4-diene-1-carboxylate hydrolyase (2-succinylbenzoate-forming), EC 4.2.1.113
   (1R,6R)-6-Hydroxy-2-succinylcyclohexa-2,4-diene-1-carboxylate + 0.433019 prot_Q15KI9 => H2O, water + 2-Succinylbenzoate  (chloroplast)
   Genes: At1g68890/At1g68900
   Note: Imported from aragem model, gpr from Uniprot